A KEGG organism pathway
Organism: Paraburkholderia graminis (Prokaryotes > Bacteria > Betaproteobacteria > Paraburkholderia) (part 1 of 2)
Projected from a reference pathway through KEGG orthologs, so not all of it need apply to this organism.

## Reaction sequence 1
(1) L-Glutamate => L-Glutamyl-tRNA(Glu). tRNA(Glu) + L-Glutamate + ATP <=> L-Glutamyl-tRNA(Glu) + Diphosphate + AMP (R05578, EC 6.1.1.17). Catalysed by glutamyl-tRNA synthetase: CUJ91_10475.
(2) L-Glutamyl-tRNA(Glu) => (S)-4-Amino-5-oxopentanoate. L-Glutamyl-tRNA(Glu) + NADPH + H+ <=> (S)-4-Amino-5-oxopentanoate + tRNA(Glu) + NADP+ (R04109, EC 1.2.1.70). Catalysed by glutamyl-tRNA reductase: CUJ91_15985.
(3) (S)-4-Amino-5-oxopentanoate => 5-Aminolevulinate. 5-Aminolevulinate <=> (S)-4-Amino-5-oxopentanoate (R02272, EC 5.4.3.8). Catalysed by glutamate-1-semialdehyde 2,1-aminomutase: hemL (CUJ91_13870), CUJ91_33350.
(4) 5-Aminolevulinate => Porphobilinogen. 2 5-Aminolevulinate <=> Porphobilinogen + 2 H2O (R00036, EC 4.2.1.24). Catalysed by porphobilinogen synthase: CUJ91_16450.
(5) Porphobilinogen => Hydroxymethylbilane. 4 Porphobilinogen + H2O <=> Hydroxymethylbilane + 4 Ammonia (R00084, EC 2.5.1.61). Catalysed by hydroxymethylbilane synthase: CUJ91_04270.
(6) Hydroxymethylbilane => Uroporphyrinogen III. Hydroxymethylbilane <=> Uroporphyrinogen III + H2O (R03165, EC 4.2.1.75). Catalysed by uroporphyrinogen III methyltransferase / synthase: CUJ91_04275.
(7) Uroporphyrinogen III => Coproporphyrinogen III. Uroporphyrinogen III <=> Coproporphyrinogen III + 4 CO2 (R03197, EC 4.1.1.37). Catalysed by uroporphyrinogen decarboxylase: CUJ91_17760.
(8) Coproporphyrinogen III => Protoporphyrinogen IX. Coproporphyrinogen III + Oxygen <=> Protoporphyrinogen IX + 2 CO2 + 2 H2O (R03220, EC 1.3.3.3). Catalysed by coproporphyrinogen III oxidase: CUJ91_05640. Alternatively: Coproporphyrinogen III + 2 S-Adenosyl-L-methionine <=> Protoporphyrinogen IX + 2 CO2 + 2 L-Methionine + 2 5'-Deoxyadenosine (R06895, EC 1.3.98.3). Catalysed by oxygen-independent coproporphyrinogen III oxidase: hemN (CUJ91_14005).
(9) Protoporphyrinogen IX => Protoporphyrin. Protoporphyrinogen IX + 3 Oxygen <=> Protoporphyrin + 3 Hydrogen peroxide (R03222, EC 1.3.3.4). Catalysed by protoporphyrinogen/coproporphyrinogen III oxidase: CUJ91_33560. Alternatively: Protoporphyrinogen IX + 3 Acceptor <=> Protoporphyrin + 3 Reduced acceptor (R12605, EC 1.3.99.-). Catalysed by protoporphyrinogen IX oxidase: CUJ91_15250.
(10) Protoporphyrin => Heme. Protoporphyrin + Fe2+ <=> Heme + 2 H+ (R00310, EC 4.98.1.1). Catalysed by protoporphyrin/coproporphyrin ferrochelatase: CUJ91_02625.

## Reaction sequence 2
(1) Cob(II)yrinate a,c diamide => Adenosyl cobyrinate a,c diamide. 2 ATP + 2 Cob(II)yrinate a,c diamide + [Reduced NADPH---hemoprotein reductase] <=> 2 Triphosphate + 2 Adenosyl cobyrinate a,c diamide + [Oxidized NADPH---hemoprotein reductase] (R12184, EC 2.5.1.17). Catalysed by cob(I)alamin adenosyltransferase: CUJ91_02565; cob(I)alamin adenosyltransferase: cobO (CUJ91_24270).
(2) Adenosyl cobyrinate a,c diamide => Adenosyl cobyrinate hexaamide. Adenosyl cobyrinate a,c diamide + 4 L-Glutamine + 4 ATP + 4 H2O <=> Adenosyl cobyrinate hexaamide + 4 L-Glutamate + 4 Orthophosphate + 4 ADP (R05225, EC 6.3.5.10). Catalysed by adenosylcobyric acid synthase: CUJ91_03975.
(3) Adenosyl cobyrinate hexaamide => Adenosyl cobinamide. ATP + Adenosyl cobyrinate hexaamide + (R)-1-Aminopropan-2-ol <=> ADP + Orthophosphate + Adenosyl cobinamide (R07302, EC 6.3.1.10). Catalysed by cobalamin biosynthesis protein CobC: CUJ91_03960; adenosylcobinamide-phosphate synthase: CUJ91_03965, CUJ91_13275.
(4) Adenosyl cobinamide => Adenosyl cobinamide phosphate. Adenosyl cobinamide + ATP <=> Adenosyl cobinamide phosphate + ADP (R05221, EC 2.7.1.156). Catalysed by adenosylcobinamide kinase / adenosylcobinamide-phosphate guanylyltransferase: CUJ91_03970. Alternatively: Adenosyl cobinamide + GTP <=> Adenosyl cobinamide phosphate + GDP (R06558, EC 2.7.1.156). Catalysed by adenosylcobinamide kinase / adenosylcobinamide-phosphate guanylyltransferase: CUJ91_03970.
Alternative to steps 3-4: Adenosyl cobyrinate hexaamide => Adenosyl cobinamide phosphate. Adenosyl cobyrinate hexaamide + D-1-Aminopropan-2-ol O-phosphate + ATP <=> Adenosyl cobinamide phosphate + ADP + Orthophosphate (R06529, EC 6.3.1.10). Catalysed by cobalamin biosynthesis protein CobC: CUJ91_03960; adenosylcobinamide-phosphate synthase: CUJ91_03965, CUJ91_13275.
(5) Adenosyl cobinamide phosphate => Adenosine-GDP-cobinamide. Adenosyl cobinamide phosphate + GTP <=> Adenosine-GDP-cobinamide + Diphosphate (R05222, EC 2.7.7.62). Catalysed by adenosylcobinamide kinase / adenosylcobinamide-phosphate guanylyltransferase: CUJ91_03970.
(6) New starting compound: Dimethylbenzimidazole => N1-(5-Phospho-alpha-D-ribosyl)-5,6-dimethylbenzimidazole. Nicotinate D-ribonucleotide + Dimethylbenzimidazole <=> Nicotinate + N1-(5-Phospho-alpha-D-ribosyl)-5,6-dimethylbenzimidazole + H+ (R04148, EC 2.4.2.21). Catalysed by nicotinate-nucleotide--dimethylbenzimidazole phosphoribosyltransferase: cobT (CUJ91_03940).
(7) N1-(5-Phospho-alpha-D-ribosyl)-5,6-dimethylbenzimidazole => alpha-Ribazole. N1-(5-Phospho-alpha-D-ribosyl)-5,6-dimethylbenzimidazole + H2O <=> alpha-Ribazole + Orthophosphate (R04594, EC 3.1.3.73). Catalysed by alpha-ribazole phosphatase: cobC (CUJ91_03950).
(8) Adenosine-GDP-cobinamide + alpha-Ribazole => Cobamide coenzyme. Cobamide coenzyme + GMP <=> Adenosine-GDP-cobinamide + alpha-Ribazole (R05223, EC 2.7.8.26). Catalysed by adenosylcobinamide-GDP ribazoletransferase: CUJ91_03945.

## Reaction sequence 3
(1) Chorismate <=> 4-Hydroxybenzoate. 4-Hydroxybenzoate + Pyruvate <=> Chorismate (R01302, EC 4.1.3.40). Catalysed by chorismate lyase: CUJ91_04980.
(2) 4-Hydroxybenzoate + all-trans-Polyprenyl diphosphate => 4-Hydroxy-3-polyprenylbenzoate. all-trans-Polyprenyl diphosphate + 4-Hydroxybenzoate <=> 4-Hydroxy-3-polyprenylbenzoate + Diphosphate (R05000, EC 2.5.1.39). Catalysed by 4-hydroxybenzoate polyprenyltransferase: CUJ91_02530.
(3) 4-Hydroxy-3-polyprenylbenzoate => 2-Polyprenylphenol. 2-Polyprenylphenol + CO2 <=> 4-Hydroxy-3-polyprenylbenzoate (R04985, EC 4.1.1.98). Catalysed by 4-hydroxy-3-polyprenylbenzoate decarboxylase: CUJ91_13935; flavin prenyltransferase: CUJ91_16005, CUJ91_26310, CUJ91_26695.
(4) 2-Polyprenylphenol => 2-Polyprenyl-6-hydroxyphenol. 2-Polyprenylphenol + NADPH + H+ + Oxygen <=> 2-Polyprenyl-6-hydroxyphenol + NADP+ + H2O (R08768, EC 1.14.13.240). Catalysed by 2-polyprenylphenol 6-hydroxylase: CUJ91_15920.
(5) 2-Polyprenyl-6-hydroxyphenol => 2-Polyprenyl-6-methoxyphenol. 2-Polyprenyl-6-hydroxyphenol + S-Adenosyl-L-methionine <=> 2-Polyprenyl-6-methoxyphenol + S-Adenosyl-L-homocysteine (R08769, EC 2.1.1.222). Catalysed by 2-polyprenyl-6-hydroxyphenyl methylase / 3-demethylubiquinone-9 3-methyltransferase: CUJ91_13465.
(6) 2-Polyprenyl-6-methoxyphenol => 2-Methoxy-6-all-trans-polyprenyl-1,4-benzoquinol. 2-Polyprenyl-6-methoxyphenol + Oxygen <=> 2-Methoxy-6-all-trans-polyprenyl-1,4-benzoquinol + H2O (R12658, EC 1.14.13.-). Catalysed by 2-octaprenyl-6-methoxyphenol hydroxylase: CUJ91_15080.
(7) 2-Methoxy-6-all-trans-polyprenyl-1,4-benzoquinol => 5-Methoxy-2-methyl-3-(all-trans-polyprenyl)benzene-1,4-diol. S-Adenosyl-L-methionine + 2-Methoxy-6-all-trans-polyprenyl-1,4-benzoquinol <=> S-Adenosyl-L-homocysteine + 5-Methoxy-2-methyl-3-(all-trans-polyprenyl)benzene-1,4-diol (R09737, EC 2.1.1.201). Catalysed by demethylmenaquinone methyltransferase / 2-methoxy-6-polyprenyl-1,4-benzoquinol methylase: CUJ91_02200.
(8) 5-Methoxy-2-methyl-3-(all-trans-polyprenyl)benzene-1,4-diol => 3-Demethylubiquinol. 5-Methoxy-2-methyl-3-(all-trans-polyprenyl)benzene-1,4-diol + Reduced acceptor + Oxygen <=> 3-Demethylubiquinol + Acceptor + H2O (R12067, EC 1.14.99.60). Catalysed by 3-demethoxyubiquinol 3-hydroxylase: CUJ91_15770.
(9) 3-Demethylubiquinol => Ubiquinol. S-Adenosyl-L-methionine + 3-Demethylubiquinol <=> S-Adenosyl-L-homocysteine + Ubiquinol (R12657, EC 2.1.1.64). Catalysed by 2-polyprenyl-6-hydroxyphenyl methylase / 3-demethylubiquinone-9 3-methyltransferase: CUJ91_13465.

## Reaction sequence 4
(1) L-Aspartate => Iminoaspartate. L-Aspartate + Oxygen <=> Iminoaspartate + Hydrogen peroxide (R00481, EC 1.4.3.16). Catalysed by L-aspartate oxidase: CUJ91_14150. Alternatively: L-Aspartate + NAD+ <=> Iminoaspartate + NADH + H+ (R07410, EC 1.4.1.21). Catalysed by aspartate dehydrogenase: CUJ91_29825. Alternatively: L-Aspartate + NADP+ <=> Iminoaspartate + NADPH + H+ (R07407, EC 1.4.1.21). Catalysed by aspartate dehydrogenase: CUJ91_29825.
(2) Iminoaspartate => Quinolinate. Quinolinate + 2 H2O + Orthophosphate <=> Iminoaspartate + Glycerone phosphate (R04292, EC 2.5.1.72). Catalysed by quinolinate synthase: CUJ91_14160.
(3) Quinolinate => Nicotinate D-ribonucleotide. Nicotinate D-ribonucleotide + Diphosphate + CO2 <=> Quinolinate + 5-Phospho-alpha-D-ribose 1-diphosphate (R03348, EC 2.4.2.19). Catalysed by nicotinate-nucleotide pyrophosphorylase (carboxylating): CUJ91_14155.
(4) Nicotinate D-ribonucleotide => Deamino-NAD+. ATP + Nicotinate D-ribonucleotide <=> Diphosphate + Deamino-NAD+ (R03005, EC 2.7.7.18). Catalysed by nicotinate-nucleotide adenylyltransferase: CUJ91_05635.
(5) Deamino-NAD+ => NAD+. ATP + Deamino-NAD+ + Ammonia <=> AMP + Diphosphate + NAD+ (R00189, EC 6.3.1.5). Catalysed by NAD+ synthase: CUJ91_20975. Alternatively: ATP + Deamino-NAD+ + L-Glutamine + H2O <=> AMP + Diphosphate + NAD+ + L-Glutamate (R00257, EC 6.3.5.1). Catalysed by NAD+ synthase (glutamine-hydrolysing): CUJ91_04400, CUJ91_20370.

## Reaction sequence 5 (genes listed for only part of it)
(1) GTP => Formamidopyrimidine nucleoside triphosphate. GTP + H2O <=> Formamidopyrimidine nucleoside triphosphate (R00428, EC 3.5.4.16). Catalysed by GTP cyclohydrolase IA: folE (CUJ91_28230); GTP cyclohydrolase IB: CUJ91_31045.
(2) Formamidopyrimidine nucleoside triphosphate => 2,5-Diaminopyrimidine nucleoside triphosphate. Formamidopyrimidine nucleoside triphosphate + H2O <=> 2,5-Diaminopyrimidine nucleoside triphosphate + Formate (R05046, EC 3.5.4.16). Catalysed by GTP cyclohydrolase IA: folE; GTP cyclohydrolase IB: CUJ91_31045.
(3) 2,5-Diaminopyrimidine nucleoside triphosphate <=> 2,5-Diamino-6-(5'-triphosphoryl-3',4'-trihydroxy-2'-oxopentyl)-amino-4-oxopyrimidine (R05048, EC 3.5.4.16). Catalysed by GTP cyclohydrolase IA: folE; GTP cyclohydrolase IB: CUJ91_31045.
(4) 2,5-Diamino-6-(5'-triphosphoryl-3',4'-trihydroxy-2'-oxopentyl)-amino-4-oxopyrimidine => 7,8-Dihydroneopterin 3'-triphosphate. 7,8-Dihydroneopterin 3'-triphosphate + H2O <=> 2,5-Diamino-6-(5'-triphosphoryl-3',4'-trihydroxy-2'-oxopentyl)-amino-4-oxopyrimidine (R04639, EC 3.5.4.16). Catalysed by GTP cyclohydrolase IA: folE; GTP cyclohydrolase IB: CUJ91_31045.
(5) 7,8-Dihydroneopterin 3'-triphosphate => Dihydroneopterin phosphate. 7,8-Dihydroneopterin 3'-triphosphate + H2O <=> Dihydroneopterin phosphate + Diphosphate (R04638, EC 3.6.1.67). Catalysed by dihydroneopterin triphosphate diphosphatase: CUJ91_02240.
(6) Dihydroneopterin phosphate => 7,8-Dihydroneopterin. Reaction R04621. No gene is listed for this step.
(7) 7,8-Dihydroneopterin => 6-(Hydroxymethyl)-7,8-dihydropterin. 7,8-Dihydroneopterin <=> Glycolaldehyde + 6-(Hydroxymethyl)-7,8-dihydropterin (R03504, EC 4.1.2.25). Catalysed by 7,8-dihydroneopterin aldolase/epimerase/oxygenase: CUJ91_16910, CUJ91_21475.
(8) 6-(Hydroxymethyl)-7,8-dihydropterin => 6-Hydroxymethyl-7,8-dihydropterin diphosphate. ATP + 6-(Hydroxymethyl)-7,8-dihydropterin <=> AMP + 6-Hydroxymethyl-7,8-dihydropterin diphosphate (R03503, EC 2.7.6.3). Catalysed by 2-amino-4-hydroxy-6-hydroxymethyldihydropteridine diphosphokinase: folK (CUJ91_02670).
(9) From the product of step 7: 6-(Hydroxymethyl)-7,8-dihydropterin => Dihydropteroate. 6-(Hydroxymethyl)-7,8-dihydropterin + 4-Aminobenzoate <=> Dihydropteroate + H2O (R03066, EC 2.5.1.15). Catalysed by dihydropteroate synthase: folP (CUJ91_12730).
(10) From the product of step 8: 6-Hydroxymethyl-7,8-dihydropterin diphosphate => Dihydropteroate. 6-Hydroxymethyl-7,8-dihydropterin diphosphate + 4-Aminobenzoate <=> Diphosphate + Dihydropteroate (R03067, EC 2.5.1.15). Catalysed by dihydropteroate synthase: folP.
(11) Dihydropteroate => Dihydrofolate. ATP + Dihydropteroate + L-Glutamate <=> ADP + Orthophosphate + Dihydrofolate (R02237, EC 6.3.2.12, 6.3.2.17). Catalysed by dihydrofolate synthase / folylpolyglutamate synthase: CUJ91_30810.
(12) Dihydrofolate <=> Tetrahydrofolate. Tetrahydrofolate + NAD+ <=> Dihydrofolate + NADH + H+ (R00936, EC 1.5.1.3). Catalysed by dihydrofolate reductase: CUJ91_13235. Alternatively: Tetrahydrofolate + NADP+ <=> Dihydrofolate + NADPH + H+ (R00939, EC 1.5.1.3). Catalysed by dihydrofolate reductase: CUJ91_13235.

## Reaction sequence 6
(1) UMP <=> UDP. ATP + UMP <=> ADP + UDP (R00158, EC 2.7.4.22). Catalysed by uridylate kinase: CUJ91_10245.
(2) UDP <=> UTP. ATP + UDP <=> ADP + UTP (R00156, EC 2.7.4.6). Catalysed by nucleoside-diphosphate kinase: CUJ91_11455.
(3) UTP => CTP. ATP + UTP + Ammonia <=> ADP + Orthophosphate + CTP (R00571, EC 6.3.4.2). Catalysed by CTP synthase: pyrG (CUJ91_11545). Alternatively: ATP + UTP + L-Glutamine + H2O <=> ADP + Orthophosphate + CTP + L-Glutamate (R00573, EC 6.3.4.2). Catalysed by CTP synthase: pyrG.
(4) CTP <=> CDP. ATP + CDP <=> ADP + CTP (R00570, EC 2.7.4.6). Catalysed by nucleoside-diphosphate kinase: CUJ91_11455.

## Reaction sequence 7
(1) L-Valine <=> 3-Methyl-2-oxobutanoic acid. L-Valine + 2-Oxoglutarate <=> 3-Methyl-2-oxobutanoic acid + L-Glutamate (R01214, EC 2.6.1.42). Catalysed by branched-chain amino acid aminotransferase: CUJ91_14805.
(2) 3-Methyl-2-oxobutanoic acid => 2-Dehydropantoate. 5,10-Methylenetetrahydrofolate + 3-Methyl-2-oxobutanoic acid + H2O <=> Tetrahydrofolate + 2-Dehydropantoate (R01226, EC 2.1.2.11). Catalysed by 3-methyl-2-oxobutanoate hydroxymethyltransferase: panB (CUJ91_02660).
(3) 2-Dehydropantoate => (R)-Pantoate. (R)-Pantoate + NADP+ <=> 2-Dehydropantoate + NADPH + H+ (R02472, EC 1.1.1.169). Catalysed by 2-dehydropantoate 2-reductase: CUJ91_19460, CUJ91_22955, CUJ91_24755, CUJ91_27760.
(4) New starting compound: L-Aspartate => beta-Alanine. L-Aspartate <=> beta-Alanine + CO2 (R00489, EC 4.1.1.11). Catalysed by aspartate 1-decarboxylase: CUJ91_03995.
(5) (R)-Pantoate + beta-Alanine => Pantothenate. ATP + (R)-Pantoate + beta-Alanine <=> AMP + Diphosphate + Pantothenate (R02473, EC 6.3.2.1). Catalysed by pantoate--beta-alanine ligase: CUJ91_04000.

## Reaction sequence 8
(1) Pantothenate => D-4'-Phosphopantothenate. ATP + Pantothenate <=> ADP + D-4'-Phosphopantothenate (R03018, EC 2.7.1.33). Catalysed by type III pantothenate kinase: CUJ91_01430.
(2) D-4'-Phosphopantothenate => (R)-4'-Phosphopantothenoyl-L-cysteine. CTP + D-4'-Phosphopantothenate + L-Cysteine <=> CMP + Diphosphate + (R)-4'-Phosphopantothenoyl-L-cysteine (R04231, EC 6.3.2.5). Catalysed by phosphopantothenoylcysteine decarboxylase / phosphopantothenate---cysteine ligase: coaBC (CUJ91_14200).
(3) (R)-4'-Phosphopantothenoyl-L-cysteine => Pantetheine 4'-phosphate. (R)-4'-Phosphopantothenoyl-L-cysteine <=> Pantetheine 4'-phosphate + CO2 (R03269, EC 4.1.1.36). Catalysed by phosphopantothenoylcysteine decarboxylase / phosphopantothenate---cysteine ligase: coaBC.
(4) Pantetheine 4'-phosphate => Dephospho-CoA. ATP + Pantetheine 4'-phosphate <=> Diphosphate + Dephospho-CoA (R03035, EC 2.7.7.3). Catalysed by pantetheine-phosphate adenylyltransferase: CUJ91_01845.
(5) Dephospho-CoA => CoA. ATP + Dephospho-CoA <=> ADP + CoA (R00130, EC 2.7.1.24). Catalysed by dephospho-CoA kinase: CUJ91_15635.

## Reaction sequence 9
(1) Pimeloyl-[acyl-carrier protein] => 8-Amino-7-oxononanoate. Pimeloyl-[acyl-carrier protein] + L-Alanine <=> 8-Amino-7-oxononanoate + Acyl-carrier protein + CO2 (R10124, EC 2.3.1.47). Catalysed by 8-amino-7-oxononanoate synthase: bioF (CUJ91_01240).
(2) New starting compound: Pimeloyl-CoA => 8-Amino-7-oxononanoate. Pimeloyl-CoA + L-Alanine <=> 8-Amino-7-oxononanoate + CoA + CO2 (R03210, EC 2.3.1.47). Catalysed by 8-amino-7-oxononanoate synthase: bioF.
(3) 8-Amino-7-oxononanoate => 7,8-Diaminononanoate. S-Adenosyl-L-methionine + 8-Amino-7-oxononanoate <=> S-Adenosyl-4-methylthio-2-oxobutanoate + 7,8-Diaminononanoate (R03231, EC 2.6.1.62). Catalysed by adenosylmethionine---8-amino-7-oxononanoate aminotransferase: CUJ91_01245.
(4) 7,8-Diaminononanoate => Dethiobiotin. ATP + 7,8-Diaminononanoate + CO2 <=> ADP + Orthophosphate + Dethiobiotin (R03182, EC 6.3.3.3). Catalysed by dethiobiotin synthetase: bioD (CUJ91_01235).
(5) Dethiobiotin => Biotin. Dethiobiotin + Sulfur donor + 2 S-Adenosyl-L-methionine + 2 e- + 2 H+ <=> Biotin + 2 L-Methionine + 2 5'-Deoxyadenosine (R01078, EC 2.8.1.6). Catalysed by biotin synthase: bioB (CUJ91_01230).

## Reaction sequence 10
(1) GTP => (8S)-3',8-Cyclo-7,8-dihydroguanosine 5'-triphosphate. GTP + S-Adenosyl-L-methionine + Reduced acceptor <=> (8S)-3',8-Cyclo-7,8-dihydroguanosine 5'-triphosphate + 5'-Deoxyadenosine + L-Methionine + Acceptor (R09394, EC 4.1.99.22). Catalysed by GTP 3',8-cyclase: moaA (CUJ91_13065).
(2) (8S)-3',8-Cyclo-7,8-dihydroguanosine 5'-triphosphate => Precursor Z. (8S)-3',8-Cyclo-7,8-dihydroguanosine 5'-triphosphate + H2O <=> Precursor Z + Diphosphate (R11372, EC 4.6.1.17). Catalysed by cyclic pyranopterin monophosphate synthase: moaC (CUJ91_14840).
(3) Precursor Z => Molybdopterin. Precursor Z + 2 Thiocarboxy-[sulfur-carrier protein] <=> Molybdopterin + 2 Sulfur-carrier protein (R09395, EC 2.8.1.12). Catalysed by molybdopterin synthase catalytic subunit: CUJ91_08020.
(4) Molybdopterin => Adenylated molybdopterin. ATP + Molybdopterin <=> Diphosphate + Adenylated molybdopterin (R09726, EC 2.7.7.75). Catalysed by molybdopterin adenylyltransferase: CUJ91_13250.
(5) Adenylated molybdopterin => Molybdoenzyme molybdenum cofactor. Adenylated molybdopterin + Molybdate <=> Molybdoenzyme molybdenum cofactor + AMP + H2O (R09735, EC 2.10.1.1). Catalysed by molybdopterin molybdotransferase: CUJ91_08010, CUJ91_13075.

## Reaction sequence 11
(1) IMP => N6-(1,2-Dicarboxyethyl)-AMP. GTP + IMP + L-Aspartate <=> GDP + Orthophosphate + N6-(1,2-Dicarboxyethyl)-AMP (R01135, EC 6.3.4.4). Catalysed by adenylosuccinate synthase: CUJ91_11385.
(2) N6-(1,2-Dicarboxyethyl)-AMP => AMP. N6-(1,2-Dicarboxyethyl)-AMP <=> Fumarate + AMP (R01083, EC 4.3.2.2). Catalysed by adenylosuccinate lyase: CUJ91_15210.
(3) AMP => ADP. ATP + AMP <=> 2 ADP (R00127, EC 2.7.4.3). Catalysed by adenylate kinase: CUJ91_14390.
(4) ADP => ATP. ATP + NDP <=> ADP + Nucleoside triphosphate (R00331, EC 2.7.4.6). Catalysed by nucleoside-diphosphate kinase: CUJ91_11455.

## Reaction sequence 12
(1) Octanoyl-[acp] => [Lipoyl-carrier protein E2]-N6-octanoyl-L-lysine. Octanoyl-[acp] + Lipoyl-carrier protein E2 <=> [Lipoyl-carrier protein E2]-N6-octanoyl-L-lysine + Acyl-carrier protein (R12427, EC 2.3.1.181). Catalysed by lipoyl(octanoyl) transferase: CUJ91_01500.
(2) [Lipoyl-carrier protein E2]-N6-octanoyl-L-lysine => Enzyme N6-(dihydrolipoyl)lysine. [Lipoyl-carrier protein E2]-N6-octanoyl-L-lysine + [Fe-S] cluster scaffold protein carrying a [4Fe-4S]2+ cluster + 2 S-Adenosyl-L-methionine + 2 Reduced [2Fe-2S] ferredoxin + 8 H+ <=> Enzyme N6-(dihydrolipoyl)lysine + [Fe-S] cluster scaffold protein + 2 Hydrogen sulfide + 4 Fe2+ + 2 L-Methionine + 2 5'-Deoxyadenosine + 2 Oxidized [2Fe-2S] ferredoxin (R12423, EC 2.8.1.8). Catalysed by lipoyl synthase: lipA (CUJ91_01505).
(3) From the substrate of step 1: Octanoyl-[acp] => [Glycine cleavage system H]-N6-octanoyl-L-lysine. Octanoyl-[acp] + Glycine cleavage system H <=> [Glycine cleavage system H]-N6-octanoyl-L-lysine + Acyl-carrier protein (R12428, EC 2.3.1.181). Catalysed by lipoyl(octanoyl) transferase: CUJ91_01500.
(4) [Glycine cleavage system H]-N6-octanoyl-L-lysine => Dihydrolipoylprotein. [Glycine cleavage system H]-N6-octanoyl-L-lysine + [Fe-S] cluster scaffold protein carrying a [4Fe-4S]2+ cluster + 2 S-Adenosyl-L-methionine + 2 Reduced [2Fe-2S] ferredoxin + 8 H+ <=> Dihydrolipoylprotein + [Fe-S] cluster scaffold protein + 2 Hydrogen sulfide + 4 Fe2+ + 2 L-Methionine + 2 5'-Deoxyadenosine + 2 Oxidized [2Fe-2S] ferredoxin (R12424, EC 2.8.1.8). Catalysed by lipoyl synthase: lipA.

## Reaction sequence 13
(1) L-Glutamate => gamma-L-Glutamyl-L-cysteine. ATP + L-Glutamate + L-Cysteine <=> ADP + Orthophosphate + gamma-L-Glutamyl-L-cysteine (R00894, EC 6.3.2.2). Catalysed by glutamate---cysteine ligase: gshA (CUJ91_01620), CUJ91_18070.
(2) gamma-L-Glutamyl-L-cysteine => Glutathione. ATP + gamma-L-Glutamyl-L-cysteine + Glycine <=> ADP + Orthophosphate + Glutathione (R00497, EC 6.3.2.3). Catalysed by glutathione synthase: CUJ91_01625.

## Reaction sequence 14 (genes listed for only part of it)
(1) Uroporphyrinogen III => Precorrin 2. 2 S-Adenosyl-L-methionine + Uroporphyrinogen III <=> 2 S-Adenosyl-L-homocysteine + Precorrin 2 (R03194, EC 2.1.1.107). Catalysed by uroporphyrin-III C-methyltransferase: cobA (CUJ91_03845), cobA (CUJ91_08860), cobA (CUJ91_24260); uroporphyrinogen III methyltransferase / synthase: CUJ91_04275.
(2) Precorrin 2 => Sirohydrochlorin. Reaction R03947. No gene is listed for this step.
(3) Sirohydrochlorin => Cobalt-sirohydrochlorin. Sirohydrochlorin + Cobalt ion <=> Cobalt-sirohydrochlorin + 2 H+ (R05807, EC 4.99.1.3). Catalysed by sirohydrochlorin cobaltochelatase: CUJ91_03850.
(4) Cobalt-sirohydrochlorin => Cobalt-factor III. Cobalt-sirohydrochlorin + S-Adenosyl-L-methionine <=> Cobalt-factor III + S-Adenosyl-L-homocysteine (R05808, EC 2.1.1.151). Catalysed by precorrin-2/cobalt-factor-2 C20-methyltransferase: CUJ91_22995.
(5) Cobalt-factor III => Cobalt-precorrin 4. S-Adenosyl-L-methionine + Cobalt-factor III + Reduced acceptor <=> S-Adenosyl-L-homocysteine + Cobalt-precorrin 4 + Acceptor (R11580, EC 2.1.1.272). Catalysed by cobalt-precorrin 5A hydrolase / cobalt-factor III methyltransferase / precorrin-3B C17-methyltransferase: cobJ (CUJ91_22990).
(6) Cobalt-precorrin 4 => Cobalt-precorrin 5A. Cobalt-precorrin 4 + S-Adenosyl-L-methionine <=> Cobalt-precorrin 5A + S-Adenosyl-L-homocysteine (R05810, EC 2.1.1.271). Catalysed by precorrin-4/cobalt-precorrin-4 C11-methyltransferase: cobM (CUJ91_23025).
(7) Cobalt-precorrin 5A => Cobalt-precorrin 5B. Cobalt-precorrin 5A + H2O <=> Cobalt-precorrin 5B + Acetaldehyde (R07772, EC 3.7.1.12). Catalysed by cobalt-precorrin 5A hydrolase: CUJ91_24265; cobalt-precorrin 5A hydrolase / cobalt-factor III methyltransferase / precorrin-3B C17-methyltransferase: cobJ.
(8) Cobalt-precorrin 5B => Cobalt-precorrin 6. Cobalt-precorrin 5B + S-Adenosyl-L-methionine <=> Cobalt-precorrin 6 + S-Adenosyl-L-homocysteine (R07773, EC 2.1.1.195). Catalysed by cobalt-precorrin-5B (C1)-methyltransferase: CUJ91_23015.
(9) Cobalt-precorrin 6 => Cobalt-dihydro-precorrin 6. Cobalt-precorrin 6 + NADH + H+ <=> Cobalt-dihydro-precorrin 6 + NAD+ (R05812, EC 1.3.1.106). Catalysed by precorrin-6A/cobalt-precorrin-6A reductase: CUJ91_23020.
(10) Cobalt-dihydro-precorrin 6 => Cobalt-precorrin 7. Cobalt-dihydro-precorrin 6 + S-Adenosyl-L-methionine <=> Cobalt-precorrin 7 + S-Adenosyl-L-homocysteine + CO2 (R07774, EC 2.1.1.196). Catalysed by precorrin-6B C5,15-methyltransferase / cobalt-precorrin-6B C5,C15-methyltransferase: CUJ91_23010.
(11) Cobalt-precorrin 7 => Cobalt-precorrin 8. Cobalt-precorrin 7 + S-Adenosyl-L-methionine <=> Cobalt-precorrin 8 + S-Adenosyl-L-homocysteine (R07775, EC 2.1.1.289). Catalysed by precorrin-6B C5,15-methyltransferase / cobalt-precorrin-6B C5,C15-methyltransferase: CUJ91_23010.
(12) Cobalt-precorrin 8 <=> Cobyrinate (R05814, EC 5.4.99.60). Catalysed by precorrin-8X/cobalt-precorrin-8 methylmutase: CUJ91_23000.
(13) Cobyrinate => Cob(II)yrinate a,c diamide. Cobyrinate + 2 L-Glutamine + 2 ATP + 2 H2O <=> Cob(II)yrinate a,c diamide + 2 L-Glutamate + 2 ADP + 2 Orthophosphate (R05815, EC 6.3.5.11). Catalysed by cobyrinic acid a,c-diamide synthase: CUJ91_24275.

## Reaction sequence 15
(1) Uroporphyrinogen III => Precorrin 2. Reaction R03194 (cobA, CUJ91_04275), as in step 1 of reaction sequence 14.
(2) Precorrin 2 => Precorrin 3A. S-Adenosyl-L-methionine + Precorrin 2 <=> S-Adenosyl-L-homocysteine + Precorrin 3A + H+ (R03948, EC 2.1.1.130). Catalysed by precorrin-2/cobalt-factor-2 C20-methyltransferase: CUJ91_22995.
(3) Precorrin 3A => Precorrin 3B. Precorrin 3A + Oxygen + NADH + H+ <=> Precorrin 3B + NAD+ + H2O (R05217, EC 1.14.13.83). Catalysed by precorrin-3B synthase: cobG (CUJ91_23005).
(4) Precorrin 3B => Precorrin 4. S-Adenosyl-L-methionine + Precorrin 3B <=> S-Adenosyl-L-homocysteine + Precorrin 4 (R05180, EC 2.1.1.131). Catalysed by cobalt-precorrin 5A hydrolase / cobalt-factor III methyltransferase / precorrin-3B C17-methyltransferase: cobJ.

Name of this pathway: Biosynthesis of cofactors - Paraburkholderia graminis
KEGG pathway pgp01240
Class: Pathway map
